AGORA2 Enterococcus faecalis B4674: Glutathione metabolism
Organism: Enterococcus faecalis B4674
4 reactions and 4 genes.

1. Alanyl Aminopeptidase (Cys-Gly), EC 3.4.11.1, 3.4.11.2, 3.4.11.23, 3.4.13.-, 3.4.13.18
   L-cysteinylglycine + Water -> L-cysteine + Glycine  (cytosol)
   Genes: SQQ_RS14095 or SQQ_RS08125

2. Gamma-Glutamylcysteine Synthetase, EC 6.3.2.2
   ATP + L-cysteine + L-glutamate -> ADP + gamma-L-Glutamyl-L-cysteine + proton + hydrogenphosphate  (cytosol)
   Genes: SQQ_RS18230

3. Glutathione Synthetase, EC 6.3.2.3
   ATP + gamma-L-Glutamyl-L-cysteine + Glycine -> ADP + Reduced glutathione + proton + hydrogenphosphate  (cytosol)
   Genes: SQQ_RS18230

4. glutathione disulfide reductase, EC 1.8.1.7
   2 Reduced glutathione + Nicotinamide adenine dinucleotide phosphate <-> Oxidized glutathione + proton + Nicotinamide adenine dinucleotide phosphate - reduced  (cytosol)
   Genes: SQQ_RS19035